Path2Models BMID000000140587: Nitrogen metabolism
Organism: Staphylococcus haemolyticus (strain JCSC1435)
17 reactions and 20 genes.
The model assigns no subsystems; reactions are grouped by the KEGG pathway of their KEGG reaction, so a group may be only a fragment of its pathway. Arrows are two-way because the pipeline did not curate directions.

- H(+) + L-glutamine zwitterion + ADP + phosphate <-> NH4(+) + ATP + L-glutamate in the intracellular. L-Glutamate:ammonia ligase (ADP-forming) (EC 6.3.1.2), encoded by SH1600.
- H(+) + 2-oxoglutarate + L-glutamine zwitterion + NADPH <-> NADP(+) + 2 L-glutamate in the intracellular. L-Glutamate:NADP+ oxidoreductase (transaminating) (EC 1.4.1.13), encoded by SH2539 or SH2540 or SH1992 or MetaCyc_GJX7_2615_MONOMER or MetaCyc_GJX7_2614_MONOMER.
- H(+) + NADH(2-) + 2-oxoglutarate + L-glutamine zwitterion <-> NAD(+) + 2 L-glutamate in the intracellular. L-glutamate:NAD+ oxidoreductase (transaminating) (EC 1.4.1.14), encoded by SH2539 or SH2540 or SH1992 or MetaCyc_GJX7_2615_MONOMER.
- H2O + NAD(+) + L-glutamate <-> H(+) + NADH(2-) + NH4(+) + 2-oxoglutarate in the intracellular. L-glutamate:NAD+ oxidoreductase (deaminating) (EC 1.4.1.2, 1.4.1.3, 1.4.1.4), encoded by SH1992 or SH2539 or SH2540 or MetaCyc_GJX7_2049_MONOMER.
- H2O + NADP(+) + L-glutamate <-> H(+) + NH4(+) + 2-oxoglutarate + NADPH in the intracellular. L-Glutamate:NADP+ oxidoreductase (deaminating) (EC 1.4.1.13, 1.4.1.2, 1.4.1.3, 1.4.1.4), encoded by SH1992 or SH2539 or SH2540 or MetaCyc_GJX7_2615_MONOMER or MetaCyc_GJX7_2614_MONOMER.
- 2 H(+) + 2 reduced ferredoxin + 2-oxoglutarate + L-glutamine zwitterion <-> 2 oxidized ferredoxin + 2 L-glutamate in the intracellular. L-glutamate:ferredoxin oxidoreductase (transaminating) (EC 1.4.7.1), encoded by MetaCyc_GJX7_2615_MONOMER.
- nitrite + 2 oxidized ferredoxin + H2O <-> 2 reduced ferredoxin + nitrate in the intracellular. nitrite:ferredoxin oxidoreductase (EC 1.7.7.2), encoded by SH0654 or SH0655 or SH0656 or SH0657 or MetaCyc_GJX7_657_MONOMER or MetaCyc_GJX7_659_MONOMER.
- 7 H(+) + nitrite + 6 reduced ferredoxin <-> NH4(+) + 6 oxidized ferredoxin + 2 H2O in the intracellular. Ammonia:ferredoxin oxidoreductase (EC 1.7.7.1), encoded by SH0651 or SH0652.
- 5 H(+) + 3 NADH(2-) + nitrite <-> NH4(+) + 2 H2O + 3 NAD(+) in the intracellular. NIRBD-RXN.c (EC 1.6.6.-, 1.7.1.4), encoded by SH0651 or SH0652.
- H(+) + NADH(2-) + nitrate <-> nitrite + H2O + NAD(+) in the intracellular. nitrite:NAD+ oxidoreductase (EC 1.17.3.2, 1.7.1.1, 1.7.1.2), encoded by SH0654 or SH0655 or SH0656 or SH0657.
- nitrite + H2O + an oxidized electron acceptor <-> nitrate + AH2 in the intracellular. nitrite:acceptor oxidoreductase (EC 1.7.99.4), encoded by SH0654 or SH0655 or SH0656 or SH0657 or MetaCyc_GJX7_656_MONOMER or MetaCyc_GJX7_657_MONOMER or MetaCyc_GJX7_659_MONOMER.
- H(+) + nitrate + NADPH <-> nitrite + H2O + NADP(+) in the intracellular. nitrite:NADP+ oxidoreductase (EC 1.7.1.1, 1.7.1.2, 1.7.1.3), encoded by SH0654 or SH0655 or SH0656 or SH0657 or MetaCyc_GJX7_657_MONOMER or MetaCyc_GJX7_659_MONOMER.
- 5 H(+) + nitrite + 3 NADPH <-> NH4(+) + 2 H2O + 3 NADP(+) in the intracellular. Nitrite reductase (NAD(P)H) (EC 1.7.1.4), encoded by SH0651 or SH0652 or MetaCyc_GJX7_654_MONOMER or MetaCyc_GJX7_653_MONOMER.
- 3 H(+) + carbamoyl phosphate(2-) + 2 ADP + phosphate <-> CO(2) + NH4(+) + H2O + 2 ATP in the intracellular. Carbon-dioxide:ammonia ligase (ADP-forming,carbamate-phosphorylating) (EC 6.3.4.16), encoded by SH0259.
- 6 H(+) + nitrite + 6 ferrocytochrome c <-> NH4(+) + 2 H2O + 6 ferricytochrome c in the intracellular. ammonia:ferricytochrome-c oxidoreductase (EC 1.7.2.2), encoded by SH0651 or SH0652.
- H(+) + nitrite + H2O + flavin mononucleotide + acetaldehyde <-> FMNH2 + nitroethane + dioxygen in the intracellular. ethylnitronate:oxygen 2-oxidoreductase (nitrite-forming) (EC 1.13.12.16), encoded by SH2032.
- ATP + carbamate <-> carbamoyl phosphate(2-) + ADP in the intracellular. ATP:carbamate phosphotransferase (EC 2.7.2.2, 6.3.4.16), encoded by SH0259.